2702.505 (emmamglass/bacterialvaginosis_interactions): genome-scale metabolic model of Gardnerella vaginalis
File 2702.505.sbml in the GitHub repository emmamglass/bacterialvaginosis_interactions.

The model has 767 reactions, 835 metabolites and 394 genes. Metabolites by compartment: cytosol 763, extracellular 72.
The model file names no subsystems; reactions are grouped by the subsystem or pathway that their identifiers have in BiGG, VMH, KEGG or MetaCyc, so a group may be only a fragment of its pathway.

Subsystems (reactions, genes):
- Reactions with no subsystem: 88, 45
- Exchange and demand reactions: 73, 0
- Transport: 65, 0
- Purine metabolism: 59, 47
- Pyrimidine metabolism: 34, 33
- Fatty acid biosynthesis: 33, 6
- Metabolism of xenobiotics by cytochrome P450: 20, 2
- Glycolysis / Gluconeogenesis: 18, 27
- Pentose phosphate pathway: 15, 21
- Arginine and proline metabolism: 15, 12
- Cysteine and methionine metabolism: 15, 16
- Phenylalanine, tyrosine and tryptophan biosynthesis: 14, 12
- One carbon pool by folate: 14, 9
- Starch and sucrose metabolism: 13, 16
- Glycine, serine and threonine metabolism: 12, 12
- Nicotinate and nicotinamide metabolism: 12, 13
- Amino sugar and nucleotide sugar metabolism: 11, 10
- Pantothenate and CoA biosynthesis: 11, 6
- Porphyrin and chlorophyll metabolism: 10, 11
- Alanine, aspartate and glutamate metabolism: 10, 14
- Terpenoid backbone biosynthesis: 9, 6
- Peptidoglycan biosynthesis: 8, 6
- Glycerophospholipid metabolism: 8, 6
- Fructose and mannose metabolism: 8, 8
- Folate biosynthesis: 8, 5
- Galactose metabolism: 7, 18
- Ubiquinone and other terpenoid-quinone biosynthesis: 7, 4
- Streptomycin biosynthesis: 6, 10
- Sphingolipid metabolism: 6, 5
- Thiamine metabolism: 6, 4
- Drug metabolism - other enzymes: 6, 5
- Riboflavin metabolism: 5, 4
- Tyrosine metabolism: 5, 4
- Propanoate metabolism: 5, 6
- Phenylalanine metabolism: 4, 6
- Glycerolipid metabolism: 4, 6
- Pentose and glucuronate interconversions: 4, 5
- Drug metabolism - cytochrome P450: 4, 2
- Selenocompound metabolism: 4, 8
- Valine, leucine and isoleucine degradation: 4, 3
- Aminobenzoate degradation: 4, 4
- Pyruvate metabolism: 4, 4
- Primary bile acid biosynthesis: 4, 1
- Taurine and hypotaurine metabolism: 4, 2
- Citrate cycle (TCA cycle): 3, 3
- Lysine biosynthesis: 3, 5
- Glyoxylate and dicarboxylate metabolism: 3, 4
- Nitrogen metabolism: 3, 5
- Carbon fixation in photosynthetic organisms: 3, 4
- D-Glutamine and D-glutamate metabolism: 3, 4
- Vitamin B6 metabolism: 3, 2
- Valine, leucine and isoleucine biosynthesis: 3, 3
- Aminoacyl-tRNA biosynthesis: 2, 4
- D-Alanine metabolism: 2, 4
- Biotin metabolism: 2, 2
- Chloroalkane and chloroalkene degradation: 2, 2
- Naphthalene degradation: 2, 1
- Fatty Acid Degradation: 2, 2
- Glutathione metabolism: 2, 1
- Methane metabolism: 2, 2
- molybdenum cofactor biosynthesis: 2, 4
- Cyanoamino acid metabolism: 2, 2
- Inositol phosphate metabolism: 2, 1
- Tryptophan metabolism: 2, 3
- beta-Alanine metabolism: 2, 0
- Carotenoid biosynthesis: 2, 0
- fructoselysine and psicoselysine degradation: 2, 0
- pyoverdine I biosynthesis: 2, 0
- Ascorbate and aldarate metabolism: 1, 1
- Sulfur metabolism: 1, 1
- Butanoate metabolism: 1, 1
- Retinol metabolism: 1, 1
- lactose degradation II: 1, 3
- Synthesis and degradation of ketone bodies: 1, 1
- Phenylpropanoid biosynthesis: 1, 2
- cyanate degradation: 1, 2
- Steroid hormone biosynthesis: 1, 1
- enterobacterial common antigen biosynthesis: 1, 1
- Chlorocyclohexane and chlorobenzene degradation: 1, 1
- Limonene and pinene degradation: 1, 1
- Caprolactam degradation: 1, 1
- Butirosin and neomycin biosynthesis: 1, 1
- Biosynthesis of ansamycins: 1, 2
- Fatty acid elongation: 1, 1
- Glycosphingolipid biosynthesis - ganglio series: 1, 3
- glycerol degradation V: 1, 1
- superpathway of seleno-compound metabolism: 1, 2
- Histidine metabolism: 1, 1
- Styrene degradation: 1, 2
- Biosynthesis of unsaturated fatty acids: 1, 2
- phenazine-1-carboxylate biosynthesis: 1, 1
- S-methyl-5'-thioadenosine degradation III: 1, 1
- L-methionine biosynthesis IV (archaea): 1, 0
- indole-3-acetate degradation: 1, 0
- assimilatory sulfate reduction II: 1, 0
- L-proline biosynthesis II (from arginine): 1, 0
- superpathway of ergosterol biosynthesis I: 1, 0
- poly(ribitol phosphate) wall teichoic acid biosynthesis I (B. subtilis): 1, 0
- cellulose degradation I (cellulosome): 1, 0
- superpathway of phospholipid biosynthesis I (bacteria): 1, 0
- hydrogen production I: 1, 0
- archaetidylserine and archaetidylethanolamine biosynthesis: 1, 0
- iron reduction and absorption: 1, 0

Biomass reaction Biomass Reaction: 0.4 Protein biosynthesis + 0.15 RNA transcription + 0.05 DNA replication + 0.05 Lipid + 0.2 Cell Wall polymer + 0.2 Cofactor Pool + 20 H2O + 20 ATP => Biomass + 20 ADP + 20 Phosphate